Model_iCZ946 (Fabian11lrg/CobraPy-Model-Photosynthesis): Tyrosine metabolism
Organism: an organism or community that the file does not name
7 reactions and 5 genes.

- 2-Oxoglutarate + L-Tyrosine => 3-(4-Hydroxyphenyl)pyruvate + L-Glutamate in the cytoplasm. L-tyrosine:2-oxoglutarate aminotransferase (EC 2.6.1.1), encoded by maker_Scaffold_1084-augustus-gene-0.39.
- 3-(4-Hydroxyphenyl)pyruvate <=> 2-Hydroxy-3-(4-hydroxyphenyl)propenoate in the cytoplasm. 3-(4-Hydroxyphenyl)pyruvate keto-enol-isomerase (EC 5.3.2.1), no gene assigned.
- 3-(4-Hydroxyphenyl)pyruvate + O2 => CO2 + Homogentisate in the cytoplasm. p-hydroxyphenylpyruvate dioxygenase (EC 1.13.11.27), encoded by maker_Scaffold_92-augustus-gene-0.86.
- Homogentisate + O2 => 4-Maleylacetoacetate + H+ in the cytoplasm. homogentisate 1,2-dioxygenase (EC 1.13.11.5), encoded by maker_Scaffold_41-snap-gene-0.190.
- 4-Maleylacetoacetate => 4-Fumarylacetoacetate in the cytoplasm. maleylacetoacetate isomerase (EC 5.2.1.2), no gene assigned.
- 4-Fumarylacetoacetate + H2O => Acetoacetate + Fumarate + H+ in the cytoplasm. fumarylacetoacetase (EC 3.7.1.2), encoded by maker_Scaffold_270-snap-gene-0.52.
- H2O + O2 + L-Tyrosine => 3-(4-Hydroxyphenyl)pyruvate + Hydrogen peroxide + Ammonium in the chloroplast. L-Tyrosine:oxygen oxidoreductase (deaminating) (EC 1.4.3.2), encoded by maker_Scaffold_65-snap-gene-0.312.

Genes: maker_Scaffold_270-snap-gene-0.52, maker_Scaffold_41-snap-gene-0.190, maker_Scaffold_92-augustus-gene-0.86, maker_Scaffold_1084-augustus-gene-0.39, maker_Scaffold_65-snap-gene-0.312